One subsystem of Phaeodactylum tricornutum CCAP 1055_GCF_000150955.2.seed (wupeng1998/PEAR), a genome-scale metabolic model of Phaeodactylum tricornutum: 3 reactions and 7 genes.
The model file names no subsystems; reactions are grouped by the subsystem or pathway that their identifiers have in BiGG, VMH, KEGG or MetaCyc, so a group may be only a fragment of its pathway.

1. ATP:D-tagatose-6-phosphate 1-phosphotransferase, EC 2.7.1.11, 2.7.1.144, 2.7.1.56
   ATP + D-Tagatose 6-phosphate => ADP + H+ + D-Tagatose 1,6-biphosphate  (cytosol)
   Genes: XP_002185307.1 or XP_002182086.1 or XP_002185308.1

2. UDPglucose 4-epimerase, EC 5.1.3.2
   UDP-glucose <=> UDP-galactose  (cytosol)
   Genes: XP_002185705.1 or XP_002179589.1 or XP_002179903.1

3. ATP:D-galactose 1-phosphotransferase, EC 2.7.1.6
   ATP + Galactose => ADP + H+ + D-Galactose 1-phosphate  (cytosol)
   Genes: XP_002182673.1

Subsystem: Galactose metabolism